Streptomycin biosynthesis - Staphylococcus aureus USA300-ISMMS1 (MRSA)
KEGG pathway saui00521
Organism: Staphylococcus aureus USA300-ISMMS1 (MRSA) (Prokaryotes > Bacteria > Bacilli > Staphylococcus)
Derived from the reference map by orthology, which does not show that the pathway is active here.
Class: Metabolism > Biosynthesis of other secondary metabolites

## Reactions
D-Glucose 1-phosphate <=> D-Glucose 6-phosphate (R08639, EC 5.4.2.2). Catalysed by phosphoglucomutase: AZ30_13060.
1D-myo-Inositol 3-phosphate => myo-Inositol. 1D-myo-Inositol 3-phosphate + H2O <=> myo-Inositol + Orthophosphate (R01187, EC 3.1.3.25). Catalysed by myo-inositol-1(or 4)-monophosphatase: AZ30_05290, AZ30_12180.
D-Glucose => D-Glucose 6-phosphate. ATP + D-Glucose <=> ADP + D-Glucose 6-phosphate (R00299, EC 2.7.1.2). Catalysed by glucokinase: AZ30_07885.
